KBase model GCF_000025945.1: genome-scale metabolic model of Desulfotalea psychrophila LSv54

The model has 976 reactions, 924 metabolites and 649 genes. Metabolites by compartment: cytosol 850, extracellular space 74.
The model file names no subsystems; reactions are grouped by the subsystem or pathway that their identifiers have in BiGG, VMH, KEGG or MetaCyc, so a group may be only a fragment of its pathway.

Subsystems (reactions, genes):
- Reactions with no subsystem: 201, 159
- Exchange and demand reactions: 76, 0
- Glycerophospholipid metabolism: 61, 12
- Transport: 54, 41
- Purine metabolism: 52, 40
- Pyrimidine metabolism: 33, 24
- Porphyrin and chlorophyll metabolism: 33, 24
- Fatty acid biosynthesis: 29, 17
- Arginine and proline metabolism: 18, 14
- Phenylalanine, tyrosine and tryptophan biosynthesis: 18, 17
- Lipopolysaccharide biosynthesis: 18, 7
- Transport, Inner Membrane: 18, 26
- Alanine, aspartate and glutamate metabolism: 16, 23
- Glycolysis / Gluconeogenesis: 16, 25
- Folate biosynthesis: 15, 10
- Glycine, serine and threonine metabolism: 15, 18
- Ubiquinone and other terpenoid-quinone biosynthesis: 14, 9
- Histidine metabolism: 14, 12
- Cysteine and methionine metabolism: 12, 14
- Terpenoid backbone biosynthesis: 12, 6
- Pantothenate and CoA biosynthesis: 11, 6
- Nicotinate and nicotinamide metabolism: 11, 8
- Lipopolysaccharide Biosynthesis / Recycling: 10, 0
- Riboflavin metabolism: 9, 6
- One carbon pool by folate: 9, 6
- Citrate cycle (TCA cycle): 8, 9
- Pentose phosphate pathway: 8, 7
- Peptidoglycan biosynthesis: 7, 4
- Propanoate metabolism: 7, 8
- Thiamine metabolism: 7, 7
- Lysine biosynthesis: 7, 4
- Amino sugar and nucleotide sugar metabolism: 7, 9
- Oxidative Phosphorylation: 6, 13
- Vitamin B6 metabolism: 6, 6
- Inorganic Ion Transport and Metabolism: 6, 15
- Pyruvate metabolism: 6, 11
- Glyoxylate and dicarboxylate metabolism: 6, 8
- Streptomycin biosynthesis: 5, 6
- Valine, leucine and isoleucine biosynthesis: 5, 4
- Glutathione metabolism: 4, 7
- Cofactor and Prosthetic Group Biosynthesis: 4, 4
- Fructose and mannose metabolism: 4, 4
- Methane metabolism: 4, 5
- beta-Alanine metabolism: 3, 3
- Phenylalanine metabolism: 3, 6
- Transport, Vacuolar: 3, 2
- Valine, leucine and isoleucine degradation: 3, 2
- D-Glutamine and D-glutamate metabolism: 3, 3
- Biotin metabolism: 3, 3
- Alternate Carbon Metabolism: 3, 1
- Biosynthesis of siderophore group nonribosomal peptides: 2, 2
- Taurine and hypotaurine metabolism: 2, 2
- Transport, extracellular: 2, 3
- Sulfur metabolism: 2, 2
- Starch and sucrose metabolism: 2, 1
- Galactose metabolism: 2, 4
- superpathway of chorismate metabolism: 2, 2
- Lysine degradation: 2, 2
- Nitrogen metabolism: 2, 3
- Citric Acid Cycle: 2, 2
- Butanoate metabolism: 2, 7
- adenosylcobalamin biosynthesis II (aerobic): 2, 1
- D-Alanine metabolism: 2, 1
- long-chain fatty acid activation: 2, 5
- Glycerolipid metabolism: 2, 8
- Lipid A-core biosynthesis (E. coli K-12): 2, 0
- S-adenosyl-L-methionine cycle I: 1, 1
- superpathway of (Kdo)2-lipid A biosynthesis: 1, 1
- (aminomethyl)phosphonate degradation: 1, 1
- Cysteine Metabolism: 1, 1
- Purine and Pyrimidine Biosynthesis: 1, 3
- superpathway of phospholipid biosynthesis I (bacteria): 1, 1
- Peptidoglycan Metabolism: 1, 1
- Aminobenzoate degradation: 1, 1
- Pentose and glucuronate interconversions: 1, 2
- Naphthalene degradation: 1, 1
- Lipoic acid metabolism: 1, 2
- superoxide radicals degradation: 1, 1
- Oxidoreduction of electron transfer metabolites: 1, 12
- rubber biosynthesis: 1, 1
- ATP biosynthesis: 1, 6
- acetoin degradation: 1, 6
- aerobic respiration I (cytochrome c): 1, 2
- Selenocompound metabolism: 1, 1
- Carbon fixation in photosynthetic organisms: 1, 1
- Central Metabolism: 1, 8
- Carbon fixation pathways in prokaryotes: 1, 2
- Channel-type facilitator: 1, 5
- Styrene degradation: 1, 1
- Nucleotide Metabolism: 1, 1
- superpathway of histidine, purine, and pyrimidine biosynthesis: 1, 3
- Transport, Outer Membrane Porin: 1, 3
- Tryptophan metabolism: 1, 1
- sedoheptulose bisphosphate bypass: 1, 1
- pyruvate fermentation to ethanol II: 1, 1
- Fatty acid activation: 1, 5
- Xylene degradation: 1, 1
- L-leucine degradation I: 1, 0
- Teichoic acid biosynthesis: 1, 0
- superpathway of branched chain amino acid biosynthesis: 1, 0
- Fatty acid synthesis: 1, 0
- Threonine and Lysine Metabolism: 1, 0
- L-lysine biosynthesis I: 1, 0
- Toluene degradation: 1, 0
- L-isoleucine degradation I: 1, 0
- Lipids: 1, 0
- Valine, leucine, and isoleucine metabolism: 1, 0

Biomass reaction GramNegativeBiomass auto biomass: 35.5403 H2O + 40.1102 ATP + 0.00309647 NAD + 0.00309647 NADP + 0.00309647 CoA + 0.00309647 FAD + 0.00309647 Pyridoxal phosphate + 0.00309647 S-Adenosyl-L-methionine + 0.219088 L-Glutamate + 0.00309647 Heme + 0.00309647 Mn2+ + 0.50987 Glycine + 0.00309647 Zn2+ + 0.427934 L-Alanine + 0.135407 GTP + 0.285438 L-Lysine + 0.200831 L-Aspartate + 0.00309647 GSH + 0.00309647 Sulfate + 0.246697 L-Arginine + 0.0841036 CTP + 0.219088 L-Glutamine + 0.179456 L-Serine + 0.00309647 TPP + 0.00309647 Cu2+ + 0.127801 L-Methionine + 0.0908319 UTP + 0.00309647 Ca2+ + 0.0472019 L-Tryptophan + 0.154519 L-Phenylalanine + 0.120677 L-Tyrosine + 0.0761465 L-Cysteine + 0.00309647 Tetrahydrofolate + 0.00309647 Cl- + 0.375389 L-Leucine + 0.0171107 dATP + 0.00309647 Putrescine + 0.0792636 L-Histidine + 0.184355 L-Proline + 0.200831 L-Asparagine + 0.00309647 Co2+ + 0.352233 L-Valine + 0.211073 L-Threonine + 0.00309647 Calomide + 0.00309647 10-Formyltetrahydrofolate + 0.00309647 K+ + 0.00309647 Riboflavin + 0.0149318 dGTP + 0.00309647 Mg + 0.00309647 Spermidine + 0.241799 L-Isoleucine + 0.00309647 5-Methyltetrahydrofolate + 0.0149318 dCTP + 0.0171107 TTP + 0.00309647 Siroheme + 0.0250106 Bactoprenyl diphosphate + 0.00309647 Fe2+ + 0.00309647 fe3 + 0.00309647 ACP + 0.00309647 2-Demethylmenaquinone 8 + 0.0250106 core oligosaccharide lipid A + 0.00309647 Menaquinone 8 + 0.010648 phosphatidylethanolamine dioctadecanoyl + 0.010648 Phosphatidylglycerol dioctadecanoyl + 0.00309647 Ubiquinone-8 + 0.0250106 Peptidoglycan polymer (n subunits) + 0.010648 Diisoheptadecanoylphosphatidylethanolamine + 0.010648 Dianteisoheptadecanoylphosphatidylethanolamine + 0.010648 Diisoheptadecanoylphosphatidylglycerol + 0.010648 Dianteisoheptadecanoylphosphatidylglycerol + 0.010648 Stearoylcardiolipin (B. subtilis) + 0.010648 Isoheptadecanoylcardiolipin (B. subtilis) + 0.010648 Anteisoheptadecanoylcardiolipin (B. subtilis) + Protein biosynthesis + DNA replication + RNA transcription => 40 ADP + 39.9969 Phosphate + 0.484603 PPi + 40 H+ + 0.00309647 Dimethylbenzimidazole + 0.00309647 Cobinamide + Biomass + 0.00309647 apo-ACP + 0.0250106 Peptidoglycan polymer (n-1 subunits)